Inorganic Ion Transport and Metabolism in an organism or community that the file does not name
Subsystem of L_plantarum (behzadk/ParaGEM), a genome-scale metabolic model of an organism or community that the file does not name. It holds 22 reactions and 14 genes.
The model file names no subsystems; reactions are grouped by the subsystem or pathway that their identifiers have in BiGG, VMH, KEGG or MetaCyc, so a group may be only a fragment of its pathway.

1. Chloride transport out via proton antiport (2:1) (periplasm)
   H+ [cytosol] + 2 Chloride [periplasm] => 2 Chloride [cytosol] + H+ [periplasm]
   Genes: CCC78255_1

2. Cuprous Oxidase (Cu+1), EC 1.16.3
   4 Cu+ + 4 H+ + O2 => 4 Cu2+ + 2 H2O  (periplasm)
   Genes: CCC77873_1

3. Copper transport in via permease (no H+)
   Cu2+ [periplasm] => Cu2+ [cytosol]

4. Copper (Cu+2) ABC transporter (periplasm), EC 3.6.3.4
   ATP [cytosol] + Cu2+ [cytosol] + H2O [cytosol] => ADP [cytosol] + H+ [cytosol] + Phosphate [cytosol] + Cu2+ [periplasm]
   Genes: CCC80105_1 or CCC80420_1

5. Enterochelin Esterase, EC 3.1.1
   Enterochelin + 3 H2O => 3 2,3-dihydroxybenzoylserine + 3 H+  (cytosol)

6. Ferroxidase, EC 1.16.3.1
   4 Fe2+ + 4 H+ + O2 => 4 Fe3+ + 2 H2O  (periplasm)
   Genes: CCC77873_1

7. Iron (III) transport via ABC system (periplasm to cytoplasm), EC 3.6.3.30
   ATP [cytosol] + H2O [cytosol] + Fe3+ [periplasm] => ADP [cytosol] + Fe3+ [cytosol] + H+ [cytosol] + Phosphate [cytosol]
   Genes: CCC79041_1 and CCC79042_1 and CCC79043_1

8. Magnesium (Mg+2) ABC transporter (ubtake, periplasm), EC 3.6.3.2
   ATP [cytosol] + H2O [cytosol] + Magnesium [periplasm] => ADP [cytosol] + H+ [cytosol] + Magnesium [cytosol] + Phosphate [cytosol]
   Genes: CCC78053_1

9. Sodium transport out via proton antiport (cytoplasm to periplasm)
   Sodium [cytosol] + H+ [periplasm] => H+ [cytosol] + Sodium [periplasm]
   Genes: CCC77958_1

10. Ammonia reversible transport (periplasm)
   Ammonium [periplasm] <=> Ammonium [cytosol]
   Genes: CCC77868_1 (can also be spontaneous)

11. O2 transport via diffusion (periplasm)
   O2 [periplasm] <=> O2 [cytosol]
   Genes: none (spontaneous)

12. Phosphate transport via ABC system (uptake, periplasm), EC 3.6.3.27
   ATP [cytosol] + H2O [cytosol] + Phosphate [periplasm] => ADP [cytosol] + H+ [cytosol] + 2 Phosphate [cytosol]

13. Zinc (Zn+2) ABC transporter, efflux (periplasm), EC 3.6.3.5
   ATP [cytosol] + H2O [cytosol] + Zinc [cytosol] => ADP [cytosol] + H+ [cytosol] + Phosphate [cytosol] + Zinc [periplasm]
   Genes: CCC80322_1 or CCC80420_1

14. Hydrogen sulfide oxidation
   Hydrogen sulfide + 2 O2 => 2 H+ + Sulfate  (cytosol)

15. Cadmium (Cd+2) ABC transporter (periplasm), EC 3.6.3.46
   ATP [cytosol] + Cadmium [cytosol] + H2O [cytosol] => ADP [cytosol] + H+ [cytosol] + Phosphate [cytosol] + Cadmium [periplasm]
   Genes: CCC80420_1

16. Cadmium (+2) transport in via permease (no H+)
   Cadmium [periplasm] => Cadmium [cytosol]

17. Cobalt (Co+2) ABC transporter (periplasm)
   ATP [cytosol] + Co2+ [cytosol] + H2O [cytosol] => ADP [cytosol] + H+ [cytosol] + Phosphate [cytosol] + Co2+ [periplasm]
   Genes: CCC80414_1 or CCC80420_1

18. Cobalt II transport via ABC system periplasm I
   ATP [cytosol] + H2O [cytosol] + Co2+ [periplasm] => ADP [cytosol] + Co2+ [cytosol] + H+ [cytosol] + Phosphate [cytosol]

19. Potassium transport in via proton symport (periplasm)
   H+ [periplasm] + Potassium [periplasm] => H+ [cytosol] + Potassium [cytosol]
   Genes: CCC78015_1 or CCC80287_1

20. Potassium transport out via proton antiport (periplasm)
   Potassium [cytosol] + H+ [periplasm] => H+ [cytosol] + Potassium [periplasm]
   Genes: CCC77958_1

21. Nickle (Ni+2) ABC transporter (periplasm), EC 3.6.3.24
   ATP [cytosol] + H2O [cytosol] + Nickel [cytosol] => ADP [cytosol] + H+ [cytosol] + Phosphate [cytosol] + Nickel [periplasm]
   Genes: CCC80420_1

22. Nickel (+2) transport in via permease (no H+)
   Nickel [periplasm] => Nickel [cytosol]

Genes: CCC80420_1, CCC78255_1, CCC80414_1, CCC77873_1, CCC80105_1, CCC79041_1, CCC79042_1, CCC79043_1, CCC78015_1, CCC80287_1, CCC77958_1, CCC78053_1, CCC77868_1, CCC80322_1